Aminosugar metabolism in Pseudobutyrivibrio ruminis AD2017
Subsystem of AGORA 1.03 Pseudobutyrivibrio ruminis AD2017, a genome-scale metabolic model of Pseudobutyrivibrio ruminis AD2017. It holds 10 reactions and 17 genes.

- D-Fructose 6-phosphate + L-glutamine => D-Glucosamine 6-phosphate + L-glutamate(1-) in the cytosol. Glutamine-Fructose-6-Phosphate Transaminase (EC 2.6.1.16), encoded by g.208698.CDS.561.
- N-Acetyl-D-glucosamine 1-phosphate + H+ + UTP => Diphosphate + UDP-N-acetyl-alpha-D-glucosamine(2-) in the cytosol. UDP-N-Acetylglucosamine Diphosphorylase (EC 2.7.7.23), encoded by (unknown gene and g.208698.CDS.145) or g.208698.CDS.36 or (g.208698.CDS.1034 or g.208698.CDS.1713 or g.208698.CDS.1837).
- UDP-N-acetyl-alpha-D-glucosamine(2-) <=> UDP-N-acetyl-D-mannosamine in the cytosol. UDP-N-acetylglucosamine 2-epimerase (EC 5.1.3.14), encoded by g.208698.CDS.1153.
- UDP-N-acetyl-D-mannosamine + Undecaprenyl diphospho N-acetyl-glucosamine <=> N-Acetyl-beta-D-mannosaminyl-1,4-N-acetyl-D- glucosaminyldiphosphoundecaprenol + H+ + UDP in the cytosol. beta-1,4-N-acetylmannosaminyltransferase, encoded by unknown gene.
- H2O + UDP-N-acetyl-alpha-D-glucosamine(2-) <=> N-acetyl-D-mannosamine + H+ + UDP in the cytosol. UDP-N-acetyl-D-glucosamine 2-epimerase (Hydrolysis) (EC 3.2.1.183, 5.1.3.14, 5.1.3.7), encoded by g.208698.CDS.1153.
- N-acetyl-D-mannosamine + H2O + Phosphoenolpyruvate => N-acetylneuraminate + phosphate in the cytosol. N-acetylneuraminate synthase, encoded by g.208698.CDS.1338 or g.208698.CDS.1835.
- N-acetylneuraminate + CTP => CMP-N-acetyl-beta-neuraminate(2-) + Diphosphate in the cytosol. CMP Sialic Acid Synthase, encoded by g.208698.CDS.1221 or g.208698.CDS.1257.
- UDP-N-acetyl-alpha-D-glucosamine(2-) <=> UDP-N-acetyl-D-galactosamine(2-) in the cytosol. UDP-N-Acetylglucosamine 4-Epimerase (EC 5.1.3.2, 5.1.3.7), encoded by g.208698.CDS.1926 or g.208698.CDS.1366 or g.208698.CDS.152.
- Phosphoenolpyruvate + UDP-N-acetyl-alpha-D-glucosamine(2-) <=> phosphate + UDP-N-acetyl-3-O-(1-carboxyvinyl)-D-glucosamine in the cytosol. UDP-N-acetylglucosamine 1-carboxyvinyltransferase (EC 2.5.1.7), encoded by g.208698.CDS.1927.
- UDP-D-galactose(2-) => UDP-D-galacto-1,4-furanose in the cytosol. UDPgalactopyranose mutase (EC 5.4.99.9), encoded by g.208698.CDS.1237 or g.208698.CDS.1416.